Pathway: Sulfur relay system - Citrobacter sp. TBCP-5362
KEGG pathway ciq04122
Organism: Citrobacter sp. TBCP-5362 (Prokaryotes > Bacteria > Enterobacteria > Citrobacter)
Derived from the reference map by orthology, which does not show that the pathway is active here.
Only part of this genome's gene assignments is listed here.
Class: Genetic Information Processing > Folding, sorting and degradation

Interactions and regulation (reference wiring, genes placed by orthology)
* moaD binds moeB.
* moaD activates moaE.
* tusB activates tusC.
* tusA activates tusD.
* tusD activates tusC and tusE.
* tusE activates mnmA by binding.

Genes
* mnmA (FD428_12485): tRNA-uridine 2-sulfurtransferase [K00566; EC 2.8.1.13]
* sseA (FD428_05920): thiosulfate/3-mercaptopyruvate sulfurtransferase [K01011; EC 2.8.1.1, 2.8.1.2]
* thiI (FD428_16185): tRNA uracil 4-sulfurtransferase [K03151; EC 2.8.1.4]
* thiS (FD428_20315): sulfur carrier protein [K03154]
* moaE (FD428_14415): molybdopterin synthase catalytic subunit [K03635; EC 2.8.1.12]
* moaD (FD428_14420): sulfur-carrier protein [K03636]
* moaC (FD428_14425): cyclic pyranopterin monophosphate synthase [K03637; EC 4.6.1.17]
* moaB (FD428_14430): molybdopterin adenylyltransferase [K03638; EC 2.7.7.75]
* moaA (FD428_09735): GTP 3',8-cyclase [K03639; EC 4.1.99.22]
* moaA (FD428_14435): GTP 3',8-cyclase [K03639; EC 4.1.99.22]
* tusA (FD428_01265): tRNA 2-thiouridine synthesizing protein A [K04085; EC 2.8.1.-]
* tusD (FD428_01900): tRNA 2-thiouridine synthesizing protein D [K07235; EC 2.8.1.-]
* tusC (FD428_01905): tRNA 2-thiouridine synthesizing protein C [K07236]
* tusB (FD428_01910): tRNA 2-thiouridine synthesizing protein B [K07237]
* tusE (FD428_13205): tRNA 2-thiouridine synthesizing protein E [K11179; EC 2.8.1.-]
* moeB (FD428_14185): molybdopterin-synthase adenylyltransferase [K21029; EC 2.7.7.80]
